AGORA2 Acinetobacter baumannii AB 909 05: Butanoate metabolism
Organism: Acinetobacter baumannii AB 909 05
12 reactions and 23 genes.

1. Acetyl-CoA:acetoacetyl-CoA transferase, reversible (ACACCTr), EC 2.8.3.8
   Acetoacetyl-CoA + Acetate ⇌ Acetoacetate + Acetyl-CoA  (cytosol)
   Genes: B767_RS0115930 and unknown gene

2. acetoin dehydrogenase complex (ACTNDH), EC 2.3.1.190
   (R)-Acetoin + CoA + NAD+ ⇌ Acetaldehyde + Acetyl-CoA + H+ + NADH  (cytosol)
   Genes: B767_RS0109085 and B767_RS0109070 and B767_RS0109080 and B767_RS0109075

3. Acetyl-CoA:butyrate-CoA transferase, reversible (BUTCTr), EC 2.8.3.8
   Acetate + Butanoyl-CoA ⇌ Acetyl-CoA + Butyrate  (cytosol)
   Genes: unknown gene and B767_RS0115930

4. acyl-CoA dehydrogenase (hexanoyl-CoA) (ACOAD2), EC 1.3.8.1
   H+ + trans-Hex-2-enoyl-CoA + NADH ⇌ Hexanoyl-CoA (n-C6:0CoA) + NAD+  (cytosol)
   Genes: B767_RS0103760 or B767_RS0108510 or B767_RS0108795 or B767_RS0111905 or B767_RS0101920 or B767_RS0117270

5. R R butanediol dehydrogenase (BTDD_RR), EC 1.1.1.4
   R R 2 3 Butanediol + NAD+ ⇌ (R)-Acetoin + H+ + NADH  (cytosol)
   Genes: B767_RS0109060

6. Hydroxymethylglutaryl-CoA lyase (HMGL), EC 4.1.3.4
   Hydroxymethylglutaryl-CoA → Acetoacetate + Acetyl-CoA  (cytosol)
   Genes: B767_RS0111725

7. malate decarboxylating oxidoreductase (decarboxylating) (MALDDH), EC 1.1.1.83
   D-Malate + NAD+ → CO2 + NADH + Pyruvate  (cytosol)
   Genes: B767_RS0109575 and B767_RS0109575

8. acetoacetyl-CoA reductase reversible (PHPB2i)
   Acetoacetyl-CoA + H+ + NADPH → (S)-3-hydroxybutanoyl-CoA(4-) + NADP+  (cytosol)
   Genes: B767_RS0107790

9. (S)-3-Hydroxybutanoyl-coa[c] 3-epimerase (3HBCOAE), EC 5.1.2.3
   (S)-3-hydroxybutanoyl-CoA(4-) ⇌ (R)-3-hydroxybutanoyl-CoA(4-)  (cytosol)
   Genes: B767_RS0114845

10. (S,S)-Butane-2,3-diol:NAD+ oxidoreductase (SBTDOX), EC 1.1.1.76
   (S,S)-2,3-Butanediol + NAD+ ⇌ (S)-Acetoin + H+ + NADH  (cytosol)
   Genes: B767_RS0109060 or B767_RS0109065

11. acyl-CoA dehydrogenase (butanoyl-CoA) (ACOAD1), EC 1.3.8.1
   crotonoyl-CoA(4-) + H+ + NADH ⇌ Butanoyl-CoA + NAD+  (cytosol)
   Genes: (B767_RS0108510 or B767_RS0108795 or B767_RS0103760 or B767_RS0111905 or B767_RS0101920 or B767_RS0117270) or (B767_RS0107340 or B767_RS0102465 or B767_RS0115290 or B767_RS0107745 or B767_RS0108270)

12. acyl-CoA dehydrogenase (butanoyl-CoA) (ACOAD1fi)
   Butanoyl-CoA + FAD → crotonoyl-CoA(4-) + FADH2  (cytosol)
   Genes: B767_RS0111745